Pathway: Microbial metabolism in diverse environments - Komagataeibacter sucrofermentans (part 2 of 2)
KEGG pathway ksu01120
Organism: Komagataeibacter sucrofermentans (Prokaryotes > Bacteria > Alphaproteobacteria > Komagataeibacter)
Projected from a reference pathway through KEGG orthologs, so not all of it need apply to this organism.

[Further reactions]
* Delta1-Piperideine-2-carboxylate <=> L-Pipecolate. L-Pipecolate + NAD+ <=> Delta1-Piperideine-2-carboxylate + NADH + H+ (R02201, EC 1.5.1.1). Catalysed by 1-piperideine-2-carboxylate/1-pyrroline-2-carboxylate reductase [NAD(P)H]: ACM0P6_06655.
* L-Serine <=> O-Acetyl-L-serine. L-Serine + Acetyl-CoA <=> O-Acetyl-L-serine + CoA (R00586, EC 2.3.1.30). Catalysed by serine O-acetyltransferase: cysE (ACM0P6_11845).
* L-Serine <=> 5,10-Methylenetetrahydromethanopterin. L-Serine + 5,6,7,8-Tetrahydromethanopterin <=> 5,10-Methylenetetrahydromethanopterin + Glycine + H2O (R09099, EC 2.1.2.1). Catalysed by glycine hydroxymethyltransferase: glyA.
* 2-Phospho-D-glycerate <=> 3-Phospho-D-glycerate (R01518, EC 5.4.2.12). Catalysed by 2,3-bisphosphoglycerate-independent phosphoglycerate mutase: gpmI (ACM0P6_05910).
* alpha-D-Glucose 6-phosphate <=> beta-D-Fructose 6-phosphate (R02740, EC 5.3.1.9). Catalysed by transaldolase / glucose-6-phosphate isomerase: ACM0P6_10895.
* 3-Fumarylpyruvate <=> Fumarate + Pyruvate. 3-Fumarylpyruvate + H2O <=> Fumarate + Pyruvate (R01085, EC 3.7.1.20). Catalysed by fumarylpyruvate hydrolase: ACM0P6_09120.
* S-(Hydroxymethyl)glutathione <=> S-Formylglutathione. S-(Hydroxymethyl)glutathione + NAD+ <=> S-Formylglutathione + NADH + H+ (R06983, EC 1.1.1.284). Catalysed by S-(hydroxymethyl)glutathione dehydrogenase / alcohol dehydrogenase: ACM0P6_00650, ACM0P6_03830, ACM0P6_16130.
* S-Formylglutathione <=> Formate. S-Formylglutathione + H2O <=> Formate + Glutathione (R00527, EC 3.1.2.12). Catalysed by S-formylglutathione hydrolase: fghA (ACM0P6_03825), fghA (ACM0P6_16140).
* D-Gluconic acid <=> 6-Phospho-D-gluconate. ATP + D-Gluconic acid <=> ADP + 6-Phospho-D-gluconate (R01737, EC 2.7.1.12). Catalysed by gluconokinase: ACM0P6_05575, ACM0P6_10930, ACM0P6_15535.
* D-Gluconic acid <=> 2-Keto-D-gluconic acid. D-Gluconic acid + FAD <=> 2-Keto-D-gluconic acid + FADH2 (R01741, EC 1.1.99.3). Catalysed by gluconate 2-dehydrogenase alpha chain: ACM0P6_06515; gluconate 2-dehydrogenase gamma chain: ACM0P6_06520; gluconate 2-dehydrogenase (acceptor) , cytochrome c subunit: ACM0P6_06510.
* L-Aspartate 4-semialdehyde <=> (2S,4S)-4-Hydroxy-2,3,4,5-tetrahydrodipicolinate. L-Aspartate 4-semialdehyde + Pyruvate <=> (2S,4S)-4-Hydroxy-2,3,4,5-tetrahydrodipicolinate + H2O (R10147, EC 4.3.3.7). Catalysed by 4-hydroxy-tetrahydrodipicolinate synthase: dapA (ACM0P6_03200).
* Xanthine <=> Urate. Xanthine + NAD+ + H2O <=> Urate + NADH + H+ (R02103, EC 1.17.1.4). Catalysed by xanthine dehydrogenase YagR molybdenum-binding subunit: ACM0P6_00420; xanthine dehydrogenase YagS FAD-binding subunit: ACM0P6_00425; xanthine dehydrogenase small subunit: xdhA (ACM0P6_13260); xanthine dehydrogenase large subunit: xdhB (ACM0P6_13265); xanthine dehydrogenase YagT iron-sulfur-binding subunit: ACM0P6_00430.
* 5-Hydroxyisourate <=> 5-Hydroxy-2-oxo-4-ureido-2,5-dihydro-1H-imidazole-5-carboxylate. 5-Hydroxyisourate + H2O <=> 5-Hydroxy-2-oxo-4-ureido-2,5-dihydro-1H-imidazole-5-carboxylate (R06601, EC 3.5.2.17). Catalysed by 5-hydroxyisourate hydrolase: uraH (ACM0P6_13320).
* (S)-Allantoin <=> Allantoate. (S)-Allantoin + H2O <=> Allantoate (R02425, EC 3.5.2.5). Catalysed by allantoinase: puuE (ACM0P6_13310).
* Urea <=> HCO3- + Ammonia. Urea + 2 H2O <=> HCO3- + 2 Ammonia (R13420, EC 3.5.1.5). Catalysed by urease subunit alpha: ureC (ACM0P6_00820); urease subunit beta: ACM0P6_00815; urease subunit gamma: ACM0P6_00810.
* Ammonia <=> L-Glutamine. ATP + L-Glutamate + Ammonia <=> ADP + Orthophosphate + L-Glutamine (R00253, EC 6.3.1.2). Catalysed by glutamine synthetase: glnA (ACM0P6_11070), ACM0P6_15575.
* Allantoate <=> (S)-Ureidoglycine. Allantoate + H2O <=> (S)-Ureidoglycine + Ammonia + CO2 (R02423, EC 3.5.3.9). Catalysed by allantoate deiminase: ACM0P6_13300.
* Urate <=> 5-Hydroxyisourate. Urate + NADH + H+ + Oxygen <=> 5-Hydroxyisourate + NAD+ + H2O (R09514, EC 1.14.13.113). Catalysed by FAD-dependent urate hydroxylase: ACM0P6_00890, ACM0P6_13280.
* 3'-Phosphoadenylyl sulfate <=> Adenylyl sulfate. 3'-Phosphoadenylyl sulfate + H2O <=> Adenylyl sulfate + Orthophosphate (R00508, EC 3.1.3.7). Catalysed by 3'(2'), 5'-bisphosphate nucleotidase: cysQ (ACM0P6_05785).
* O-Succinyl-L-homoserine + Hydrogen sulfide <=> L-Homocysteine + Succinate (R01288, EC 2.5.1.-). Catalysed by O-succinylhomoserine sulfhydrylase: metZ (ACM0P6_07785).
* Hydrogen sulfide <=> Polysulfide. n Hydrogen sulfide + n Quinone <=> Polysulfide + n Hydroquinone (R10152, EC 1.8.5.4). Catalysed by sulfide:quinone oxidoreductase: ACM0P6_07590.
* Thiosulfate <=> Sulfite. Thiosulfate + Cyanide ion <=> Sulfite + Thiocyanate (R01931, EC 2.8.1.1). Catalysed by thiosulfate/3-mercaptopyruvate sulfurtransferase: ACM0P6_02250, ACM0P6_04315.
* D-Glucose 1-phosphate <=> UDP-glucose. UTP + D-Glucose 1-phosphate <=> Diphosphate + UDP-glucose (R00289, EC 2.7.7.9). Catalysed by UTP--glucose-1-phosphate uridylyltransferase: galU (ACM0P6_03285).
* UDP-glucose <=> UDP-glucuronate. UDP-glucose + H2O + 2 NAD+ <=> UDP-glucuronate + 2 NADH + 2 H+ (R00286, EC 1.1.1.22). Catalysed by UDPglucose 6-dehydrogenase: ACM0P6_13845.
* O-Phospho-L-serine <=> L-Serine. O-Phospho-L-serine + H2O <=> L-Serine + Orthophosphate (R00582, EC 3.1.3.3). Catalysed by phosphoserine phosphatase: serB (ACM0P6_09145).
* (R)-Lactate <=> Pyruvate. (R)-Lactate + NAD+ <=> Pyruvate + NADH + H+ (R00704, EC 1.1.1.28). Catalysed by D-lactate dehydrogenase (quinone): dld (ACM0P6_07835).
* Ethanol <=> Acetaldehyde. Ethanol + NAD+ <=> Acetaldehyde + NADH + H+ (R00754, EC 1.1.1.1). Catalysed by S-(hydroxymethyl)glutathione dehydrogenase / alcohol dehydrogenase: ACM0P6_00650, ACM0P6_03830, ACM0P6_16130; alcohol dehydrogenase, propanol-preferring: adhP (ACM0P6_04305), ACM0P6_11220.
* D-Fructose 1-phosphate <=> Glycerone phosphate. D-Fructose 1-phosphate <=> Glycerone phosphate + D-Glyceraldehyde (R02568, EC 4.1.2.13). Catalysed by fructose-bisphosphate aldolase, class I: ACM0P6_15480; fructose-bisphosphate aldolase, class II: fbaA; fructose-bisphosphate aldolase, class I: ACM0P6_11015.
* alpha-D-Glucose <=> beta-D-Glucose (R01602, EC 5.1.3.3). Catalysed by aldose 1-epimerase: ACM0P6_08450, ACM0P6_12905.
* D-Glucono-1,5-lactone <=> D-Gluconic acid. D-Glucono-1,5-lactone + H2O <=> D-Gluconic acid (R01519, EC 3.1.1.17). Catalysed by gluconolactonase: ACM0P6_08840, ACM0P6_15625.
* beta-D-Glucose <=> beta-D-Glucose 6-phosphate. ATP + beta-D-Glucose <=> ADP + beta-D-Glucose 6-phosphate (R01600, EC 2.7.1.2). Catalysed by glucokinase: glk (ACM0P6_13515).
* alpha-D-Glucose <=> alpha-D-Glucose 6-phosphate. ATP + alpha-D-Glucose <=> ADP + alpha-D-Glucose 6-phosphate (R01786, EC 2.7.1.2). Catalysed by glucokinase: glk.
* D-Glucose 1-phosphate <=> alpha-D-Glucose 6-phosphate (R00959, EC 5.4.2.2). Catalysed by phosphoglucomutase: pgm (ACM0P6_03090).
* Pyridoxine <=> Pyridoxal. Pyridoxine + NADP+ <=> Pyridoxal + NADPH + H+ (R01708, EC 1.1.1.65). Catalysed by pyridoxine 4-dehydrogenase: ACM0P6_10200, ACM0P6_15385.
* Pyridoxamine <=> Pyridoxal. Pyridoxamine + H2O + Oxygen <=> Pyridoxal + Ammonia + Hydrogen peroxide (R01710, EC 1.4.3.5). Catalysed by pyridoxamine 5'-phosphate oxidase: pdxH (ACM0P6_03330).
* Pyridoxine <=> Pyridoxal. Pyridoxine + Oxygen <=> Pyridoxal + Hydrogen peroxide (R01711, EC 1.4.3.5). Catalysed by pyridoxamine 5'-phosphate oxidase: pdxH.
* L-Homoserine <=> O-Phospho-L-homoserine. ATP + L-Homoserine <=> ADP + O-Phospho-L-homoserine (R01771, EC 2.7.1.39). Catalysed by homoserine kinase type II: ACM0P6_05525.
* O-Phospho-L-homoserine <=> L-Threonine. O-Phospho-L-homoserine + H2O <=> L-Threonine + Orthophosphate (R01466, EC 4.2.3.1). Catalysed by threonine synthase: thrC (ACM0P6_12955).
* L-Homoserine <=> L-Aspartate 4-semialdehyde. L-Homoserine + NAD+ <=> L-Aspartate 4-semialdehyde + NADH + H+ (R01773, EC 1.1.1.3). Catalysed by homoserine dehydrogenase: ACM0P6_07500.
* L-Homoserine <=> L-Aspartate 4-semialdehyde. L-Homoserine + NADP+ <=> L-Aspartate 4-semialdehyde + NADPH + H+ (R01775, EC 1.1.1.3). Catalysed by homoserine dehydrogenase: ACM0P6_07500.
* L-Homoserine <=> O-Succinyl-L-homoserine. Succinyl-CoA + L-Homoserine <=> CoA + O-Succinyl-L-homoserine (R01777, EC 2.3.1.46). Catalysed by homoserine O-acetyltransferase/O-succinyltransferase: metX (ACM0P6_05115); homoserine O-succinyltransferase/O-acetyltransferase: ACM0P6_04515.
* Testosterone <=> Androstenedione. Testosterone + NAD+ <=> Androstenedione + NADH + H+ (R01836, EC 1.1.1.51). Catalysed by 3(or 17)beta-hydroxysteroid dehydrogenase: ACM0P6_13910.
* Testosterone <=> Androstenedione. Testosterone + NADP+ <=> Androstenedione + NADPH + H+ (R01838, EC 1.1.1.51). Catalysed by 3(or 17)beta-hydroxysteroid dehydrogenase: ACM0P6_13910.
* (S)-Lactaldehyde <=> (S)-Lactate. (S)-Lactaldehyde + NAD+ + H2O <=> (S)-Lactate + NADH + H+ (R01446, EC 1.2.1.22). Catalysed by lactaldehyde dehydrogenase / glycolaldehyde dehydrogenase: aldA.
* 2-Dehydro-3-deoxy-L-rhamnonate <=> 2,4-Diketo-3-deoxy-L-fuconate. 2-Dehydro-3-deoxy-L-rhamnonate + NAD+ <=> 2,4-Diketo-3-deoxy-L-fuconate + NADH + H+ (R11339, EC 1.1.1.401). Catalysed by 2-dehydro-3-deoxy-L-rhamnonate dehydrogenase (NAD+): ACM0P6_00755.
* epsilon-Caprolactone <=> 6-Hydroxyhexanoic acid. epsilon-Caprolactone + H2O <=> 6-Hydroxyhexanoic acid (R03751, EC 3.1.1.17). Catalysed by gluconolactonase: ACM0P6_08840, ACM0P6_15625.
* N-Succinyl-LL-2,6-diaminoheptanedioate <=> LL-2,6-Diaminoheptanedioate. N-Succinyl-LL-2,6-diaminoheptanedioate + H2O <=> Succinate + LL-2,6-Diaminoheptanedioate (R02734, EC 3.5.1.18). Catalysed by succinyl-diaminopimelate desuccinylase: dapE (ACM0P6_12795).
* LL-2,6-Diaminoheptanedioate <=> meso-2,6-Diaminoheptanedioate (R02735, EC 5.1.1.7). Catalysed by diaminopimelate epimerase: dapF (ACM0P6_12075).
* meso-2,6-Diaminoheptanedioate <=> L-Lysine. meso-2,6-Diaminoheptanedioate <=> L-Lysine + CO2 (R00451, EC 4.1.1.20). Catalysed by diaminopimelate decarboxylase: lysA (ACM0P6_00070).
* 4-Hydroxyphenylglyoxylate <=> 4-Hydroxybenzaldehyde. 4-Hydroxyphenylglyoxylate <=> 4-Hydroxybenzaldehyde + CO2 (R02672, EC 4.1.1.7). Catalysed by benzoylformate decarboxylase: ACM0P6_13525.
* O-Phospho-L-serine <=> 3-Phosphonooxypyruvate. O-Phospho-L-serine + 2-Oxoglutarate <=> 3-Phosphonooxypyruvate + L-Glutamate (R04173, EC 2.6.1.52). Catalysed by phosphoserine aminotransferase: ACM0P6_12295.
* 2,3,4,5-Tetrahydrodipicolinate <=> (2S,4S)-4-Hydroxy-2,3,4,5-tetrahydrodipicolinate. 2,3,4,5-Tetrahydrodipicolinate + NAD+ + H2O <=> (2S,4S)-4-Hydroxy-2,3,4,5-tetrahydrodipicolinate + NADH + H+ (R04198, EC 1.17.1.8). Catalysed by 4-hydroxy-tetrahydrodipicolinate reductase: dapB (ACM0P6_09705).
* 2,3,4,5-Tetrahydrodipicolinate <=> (2S,4S)-4-Hydroxy-2,3,4,5-tetrahydrodipicolinate. 2,3,4,5-Tetrahydrodipicolinate + NADP+ + H2O <=> (2S,4S)-4-Hydroxy-2,3,4,5-tetrahydrodipicolinate + NADPH + H+ (R04199, EC 1.17.1.8). Catalysed by 4-hydroxy-tetrahydrodipicolinate reductase: dapB.
* Protoanemonin <=> cis-Acetylacrylate. Protoanemonin + H2O <=> cis-Acetylacrylate (R05510, EC 3.1.1.45). Catalysed by carboxymethylenebutenolidase: ACM0P6_03655.
* 2,3,4,5-Tetrahydrodipicolinate <=> N-Succinyl-2-L-amino-6-oxoheptanedioate. Succinyl-CoA + 2,3,4,5-Tetrahydrodipicolinate + H2O <=> CoA + N-Succinyl-2-L-amino-6-oxoheptanedioate (R04365, EC 2.3.1.117). Catalysed by 2,3,4,5-tetrahydropyridine-2,6-dicarboxylate N-succinyltransferase: dapD (ACM0P6_12790).
* N-Succinyl-LL-2,6-diaminoheptanedioate <=> N-Succinyl-2-L-amino-6-oxoheptanedioate. N-Succinyl-LL-2,6-diaminoheptanedioate + 2-Oxoglutarate <=> N-Succinyl-2-L-amino-6-oxoheptanedioate + L-Glutamate (R04475, EC 2.6.1.17). Catalysed by acetylornithine/N-succinyldiaminopimelate aminotransferase: ACM0P6_07295; N-succinyldiaminopimelate aminotransferase: ACM0P6_11080.
* cis-4-Carboxymethylenebut-2-en-4-olide <=> 2-Maleylacetate. cis-4-Carboxymethylenebut-2-en-4-olide + H2O <=> 2-Maleylacetate (R03893, EC 3.1.1.45). Catalysed by carboxymethylenebutenolidase: ACM0P6_03655.
* Chloroacetaldehyde <=> Chloroacetic acid. Chloroacetaldehyde + NAD+ + H2O <=> Chloroacetic acid + NADH + H+ (R05286, EC 1.2.1.3). Catalysed by aldehyde dehydrogenase (NAD+): ACM0P6_06930.
* Chloroacetic acid <=> Glycolate. Chloroacetic acid + H2O <=> Glycolate + Hydrochloric acid (R05287, EC 3.8.1.2, 3.8.1.3). Catalysed by 2-haloacid dehalogenase: ACM0P6_06915; haloacetate dehalogenase: ACM0P6_00355, ACM0P6_14925.
* trans-3-Chloro-2-propene-1-ol <=> trans-3-Chloroallyl aldehyde. trans-3-Chloro-2-propene-1-ol + NAD+ <=> trans-3-Chloroallyl aldehyde + NADH + H+ (R05233, EC 1.1.1.1). Catalysed by S-(hydroxymethyl)glutathione dehydrogenase / alcohol dehydrogenase: ACM0P6_00650, ACM0P6_03830, ACM0P6_16130; alcohol dehydrogenase, propanol-preferring: adhP, ACM0P6_11220.
* trans-3-Chloroallyl aldehyde <=> trans-3-Chloroacrylic acid. trans-3-Chloroallyl aldehyde + H2O <=> trans-3-Chloroacrylic acid + 2 H+ (R05237, EC 1.2.1.3). Catalysed by aldehyde dehydrogenase (NAD+): ACM0P6_06930.
* cis-3-Chloro-2-propene-1-ol <=> cis-3-Chloroallyl aldehyde. cis-3-Chloro-2-propene-1-ol + NAD+ <=> cis-3-Chloroallyl aldehyde + NADH + H+ (R05234, EC 1.1.1.1). Catalysed by S-(hydroxymethyl)glutathione dehydrogenase / alcohol dehydrogenase: ACM0P6_00650, ACM0P6_03830, ACM0P6_16130; alcohol dehydrogenase, propanol-preferring: adhP, ACM0P6_11220.
* cis-3-Chloroallyl aldehyde <=> cis-3-Chloroacrylic acid. cis-3-Chloroallyl aldehyde + H2O <=> cis-3-Chloroacrylic acid + 2 H+ (R05238, EC 1.2.1.3). Catalysed by aldehyde dehydrogenase (NAD+): ACM0P6_06930.
* Phenylpropanoate <=> cis-3-(Carboxy-ethyl)-3,5-cyclo-hexadiene-1,2-diol. Phenylpropanoate + Oxygen + NADH + H+ <=> cis-3-(Carboxy-ethyl)-3,5-cyclo-hexadiene-1,2-diol + NAD+ (R06782, EC 1.14.12.19). Catalysed by 3-phenylpropionate/trans-cinnamate dioxygenase ferredoxin reductase component: ACM0P6_15590.
* cis-2-Chloro-4-carboxymethylenebut-2-en-1,4-olide <=> 2-Chloromaleylacetate. cis-2-Chloro-4-carboxymethylenebut-2-en-1,4-olide + H2O <=> 2-Chloromaleylacetate (R05511, EC 3.1.1.45). Catalysed by carboxymethylenebutenolidase: ACM0P6_03655.
* trans-4-Carboxymethylenebut-2-en-4-olide <=> 2-Maleylacetate. trans-4-Carboxymethylenebut-2-en-4-olide + H2O <=> 2-Maleylacetate (R06838, EC 3.1.1.45). Catalysed by carboxymethylenebutenolidase: ACM0P6_03655.
* 2,5-Dichloro-carboxymethylenebut-2-en-4-olide <=> 2,5-Dichloro-4-oxohex-2-enedioate. 2,5-Dichloro-carboxymethylenebut-2-en-4-olide + H2O <=> 2,5-Dichloro-4-oxohex-2-enedioate (R06835, EC 3.1.1.45). Catalysed by carboxymethylenebutenolidase: ACM0P6_03655.
* 1-Hydroxymethylnaphthalene <=> 1-Naphthaldehyde. 1-Hydroxymethylnaphthalene + NAD+ <=> 1-Naphthaldehyde + NADH + H+ (R06917, EC 1.1.1.1). Catalysed by S-(hydroxymethyl)glutathione dehydrogenase / alcohol dehydrogenase: ACM0P6_00650, ACM0P6_03830, ACM0P6_16130; alcohol dehydrogenase, propanol-preferring: adhP, ACM0P6_11220.
* (2-Naphthyl)methanol <=> 2-Naphthaldehyde. (2-Naphthyl)methanol + NAD+ <=> 2-Naphthaldehyde + NADH + H+ (R06927, EC 1.1.1.1). Catalysed by S-(hydroxymethyl)glutathione dehydrogenase / alcohol dehydrogenase: ACM0P6_00650, ACM0P6_03830, ACM0P6_16130; alcohol dehydrogenase, propanol-preferring: adhP, ACM0P6_11220.
* Phenylacetonitrile <=> Phenylacetic acid. Phenylacetonitrile + 2 H2O <=> Phenylacetic acid + Ammonia (R07855, EC 3.5.5.1). Catalysed by nitrilase: ACM0P6_14775.
* alpha-Oxo-benzeneacetic acid <=> Benzaldehyde. alpha-Oxo-benzeneacetic acid <=> Benzaldehyde + CO2 (R01764, EC 4.1.1.7). Catalysed by benzoylformate decarboxylase: ACM0P6_13525.
* Benzonitrile <=> Benzoate. Benzonitrile + 2 H2O <=> Benzoate + Ammonia (R05591, EC 3.5.5.1). Catalysed by nitrilase: ACM0P6_14775.
* Trinitrotoluene <=> 4-Hydroxylamino-2,6-dinitrotoluene. Trinitrotoluene + 2 NADPH + 2 H+ <=> 4-Hydroxylamino-2,6-dinitrotoluene + 2 NADP+ + H2O (R08014, EC 1.-.-.-). Catalysed by N-ethylmaleimide reductase: ACM0P6_15140, ACM0P6_15360, ACM0P6_15935.
* Trinitrotoluene <=> 4-Hydroxylamino-2,6-dinitrotoluene. Trinitrotoluene + 2 NADH + 2 H+ <=> 4-Hydroxylamino-2,6-dinitrotoluene + 2 NAD+ + H2O (R08017, EC 1.-.-.-). Catalysed by N-ethylmaleimide reductase: ACM0P6_15140, ACM0P6_15360, ACM0P6_15935.
* Trinitrotoluene <=> 2-Hydroxylamino-4,6-dinitrotoluene. Trinitrotoluene + 2 NADH + 2 H+ <=> 2-Hydroxylamino-4,6-dinitrotoluene + 2 NAD+ + H2O (R08042, EC 1.-.-.-). Catalysed by N-ethylmaleimide reductase: ACM0P6_15140, ACM0P6_15360, ACM0P6_15935.
* 5-Fluoromuconolactone <=> 2-Maleylacetate. 5-Fluoromuconolactone + H2O <=> 2-Maleylacetate + Hydrofluoric acid (R08120, EC 3.1.1.45). Catalysed by carboxymethylenebutenolidase: ACM0P6_03655.
* 4-Fluoromuconolactone <=> 2-Maleylacetate. 4-Fluoromuconolactone + H2O <=> 2-Maleylacetate + Hydrofluoric acid (R08121, EC 3.1.1.45). Catalysed by carboxymethylenebutenolidase: ACM0P6_03655.
* 2,3,5-Trichlorodienelactone <=> 2,3,5-Trichloromaleylacetate. 2,3,5-Trichlorodienelactone + H2O <=> 2,3,5-Trichloromaleylacetate (R09136, EC 3.1.1.45). Catalysed by carboxymethylenebutenolidase: ACM0P6_03655.
* 3-Chloro-2-methyldienelactone <=> 3-Chloro-2-methylmaleylacetate. 3-Chloro-2-methyldienelactone + H2O <=> 3-Chloro-2-methylmaleylacetate (R09220, EC 3.1.1.45). Catalysed by carboxymethylenebutenolidase: ACM0P6_03655.
* 2-Chloro-5-methyl-cis-dienelactone <=> 2-Chloro-5-methylmaleylacetate. 2-Chloro-5-methyl-cis-dienelactone + H2O <=> 2-Chloro-5-methylmaleylacetate (R09222, EC 3.1.1.45). Catalysed by carboxymethylenebutenolidase: ACM0P6_03655.
* Ethanol <=> Acetaldehyde. Ethanol + Ubiquinone <=> Acetaldehyde + Ubiquinol (R09479, EC 1.1.5.5). Catalysed by alcohol dehydrogenase (quinone), dehydrogenase subunit: ACM0P6_13120; alcohol dehydrogenase (quinone), cytochrome c subunit: ACM0P6_13115.
* Epiandrosterone <=> 5alpha-Androstane-3,17-dione. Epiandrosterone + NAD+ <=> 5alpha-Androstane-3,17-dione + NADH + H+ (R09956, EC 1.1.1.51). Catalysed by 3(or 17)beta-hydroxysteroid dehydrogenase: ACM0P6_13910.
* Dehydroepiandrosterone <=> 5-Androstene-3,17-dione. Dehydroepiandrosterone + NAD+ <=> 5-Androstene-3,17-dione + NADH + H+ (R09957, EC 1.1.1.51). Catalysed by 3(or 17)beta-hydroxysteroid dehydrogenase: ACM0P6_13910.
* Methanesulfonic acid <=> Sulfite. Methanesulfonic acid + Reduced FMN + Oxygen <=> FMN + Sulfite + H2O + Formaldehyde (R10206, EC 1.14.14.34, 1.14.14.5). Catalysed by alkanesulfonate monooxygenase: ACM0P6_02575.
* Oxamate <=> Ammonia + Oxalate. Oxamate + H2O <=> Oxalate + Ammonia (R11617, EC 3.5.1.126). Catalysed by oxamate amidohydrolase: ACM0P6_13295.

[Other genes on the map]
* ACM0P6_11750: ferredoxin family 2Fe-2S iron-sulfur cluster binding protein [K04755]
* ACM0P6_15585: 2Fe-2S iron-sulfur cluster-binding protein [K04755]

[Modules complete in this genome]
* Pentose phosphate pathway (Pentose phosphate cycle) (M00004)
* Pentose phosphate pathway, oxidative phase, glucose-6P => ribulose-5P (M00006)
* Pentose phosphate pathway, non-oxidative phase, fructose-6P => ribose-5P (M00007)
* Entner-Doudoroff pathway, glucose-6P => glyceraldehyde-3P + pyruvate (M00008)
* Phosphate acetyltransferase-acetate kinase pathway, acetyl-CoA => acetate (M00579)
